A KEGG organism pathway
Organism: Cereibacter sphaeroides 2.4.1 (Prokaryotes > Bacteria > Alphaproteobacteria > Cereibacter)
The steps and any description are KEGG's general ones. This genome's genes are matched to them by orthology.

Reaction sequence 1:
1) D-Glucose 1-phosphate => ADP-glucose. ATP + D-Glucose 1-phosphate <=> Diphosphate + ADP-glucose (R00948, EC 2.7.7.27). Catalysed by glucose-1-phosphate adenylyltransferase: glgC (RSP_2227), glgC1 (RSP_2886).
2) ADP-glucose => Amylose. ADP-glucose + Amylose <=> ADP + Amylose (R02421, EC 2.4.1.21). Catalysed by starch synthase: glgA (RSP_2885).
3) Amylose <=> Starch (R02110, EC 2.4.1.18). Catalysed by 1,4-alpha-glucan branching enzyme: glgB1 (RSP_2448).
4) Starch => Maltodextrin. Starch + n H2O <=> (n+1) Maltodextrin (R11261, EC 3.2.1.68). Catalysed by isoamylase: glgX (RSP_2226), RSP_2449, glgX1 (RSP_2884).
5) Maltodextrin <=> 1-alpha-D-[(1->4)-alpha-D-Glucosyl](n-1)-alpha-D-glucopyranoside (R01824, EC 5.4.99.15). Catalysed by (1->4)-alpha-D-glucan 1-alpha-D-glucosylmutase: RSP_2452.
6) 1-alpha-D-[(1->4)-alpha-D-Glucosyl](n-1)-alpha-D-glucopyranoside => alpha,alpha-Trehalose. 1-alpha-D-[(1->4)-alpha-D-Glucosyl](n-1)-alpha-D-glucopyranoside + H2O <=> alpha,alpha-Trehalose + Maltodextrin (R11256, EC 3.2.1.141). Catalysed by maltooligosyltrehalose trehalohydrolase: RSP_2450.

Reaction sequence 2:
1) Starch => D-Glucose 1-phosphate. Starch + Orthophosphate <=> Amylose + D-Glucose 1-phosphate (R02111, EC 2.4.1.1). Catalysed by glycogen phosphorylase: glgP (RSP_2887); 4-alpha-glucanotransferase: RSP_2451.
2) D-Glucose 1-phosphate <=> D-Glucose 6-phosphate (R08639, EC 5.4.2.2). Catalysed by phosphoglucomutase: pgm (RSP_2883).

Further reactions:
* D-Glucose 1-phosphate => UDP-glucose. UTP + D-Glucose 1-phosphate <=> Diphosphate + UDP-glucose (R00289, EC 2.7.7.9). Catalysed by UTP--glucose-1-phosphate uridylyltransferase: galU (RSP_1159), ugpG (RSP_2565).
* D-Glucose 1-phosphate => CDP-glucose. CTP + D-Glucose 1-phosphate <=> Diphosphate + CDP-glucose (R00956, EC 2.7.7.33). Catalysed by glucose-1-phosphate cytidylyltransferase: RSP_1538.
* D-Glucose => D-Glucose 6-phosphate. ATP + D-Glucose <=> ADP + D-Glucose 6-phosphate (R00299, EC 2.7.1.2). Catalysed by glucokinase: glk (RSP_2875).
* D-Glucose 6-phosphate <=> D-Fructose 6-phosphate (R00771, EC 5.3.1.9). Catalysed by glucose-6-phosphate isomerase: pgi (RSP_2736).
* UDP-glucose + D-Glucose 6-phosphate => alpha,alpha'-Trehalose 6-phosphate. UDP-glucose + alpha-D-Glucose 6-phosphate <=> UDP + alpha,alpha'-Trehalose 6-phosphate (R02737, EC 2.4.1.15). Catalysed by trehalose 6-phosphate synthase: otsA (RSP_0948).
* alpha,alpha'-Trehalose 6-phosphate => alpha,alpha-Trehalose. alpha,alpha'-Trehalose 6-phosphate + H2O <=> alpha,alpha-Trehalose + Orthophosphate (R02778, EC 3.1.3.12). Catalysed by trehalose 6-phosphate phosphatase: ostB (RSP_0949).
* alpha-Maltose 1-phosphate => Amylose. alpha-Maltose 1-phosphate + Amylose(n) <=> Orthophosphate + Amylose(n+2) (R09994, EC 2.4.99.16). Catalysed by starch synthase (maltosyl-transferring): RSP_2445.
* Cellobiose => D-Glucose. Cellobiose + H2O <=> 2 D-Glucose (R00306, EC 3.2.1.21). Catalysed by beta-glucosidase: RSP_2874.
* Cellulose => Cellodextrin. Cellulose + H2O <=> Cellulose + Cellodextrin (R11307, EC 3.2.1.4). Catalysed by endoglucanase: RSP_0157.
* Cellodextrin => Cellobiose + D-Glucose. Cellodextrin + (n-2) H2O <=> (n-2) D-Glucose + Cellobiose (R02887, EC 3.2.1.21). Catalysed by beta-glucosidase: RSP_2874.
* Cellodextrin <=> Cellobiose (R11308, EC 3.2.1.4). Catalysed by endoglucanase: RSP_0157.
* Starch <=> Dextrin + Maltose (R02112, EC 3.2.1.1). Catalysed by maltose alpha-D-glucosyltransferase / alpha-amylase: RSP_2446.
* Maltose => D-Glucose. Maltose + H2O <=> 2 D-Glucose (R00028, EC 3.2.1.20). Catalysed by alpha-glucosidase: RSP_1370.
* Maltose <=> alpha,alpha-Trehalose (R01557, EC 5.4.99.16). Catalysed by maltose alpha-D-glucosyltransferase / alpha-amylase: RSP_2446.
* Maltose => D-Glucose + Amylose. Amylose + n D-Glucose <=> n Maltose (R05196, EC 2.4.1.25). Catalysed by 4-alpha-glucanotransferase: RSP_2451.
* Maltodextrin => Maltose. Maltodextrin + H2O <=> Maltose (R11262, EC 3.2.1.1). Catalysed by maltose alpha-D-glucosyltransferase / alpha-amylase: RSP_2446.
* Sucrose => D-Glucose + D-Fructose. Sucrose + H2O <=> D-Fructose + D-Glucose (R00801, EC 3.2.1.20). Catalysed by alpha-glucosidase: RSP_1370.
* D-Fructose => D-Fructose 6-phosphate. ATP + D-Fructose <=> ADP + D-Fructose 6-phosphate (R00760, EC 2.7.1.4). Catalysed by fructokinase: RSP_2257.
* UDP-glucose => Cellulose. UDP-glucose + Cellulose <=> UDP + Cellulose (R02889, EC 2.4.1.12). Catalysed by cellulose synthase (UDP-forming): RSP_0333.
* beta-D-Glucoside => D-Glucose. beta-D-Glucoside + H2O <=> D-Glucose + ROH (R03527, EC 3.2.1.21). Catalysed by beta-glucosidase: RSP_2874.

The pathway described above: Starch and sucrose metabolism - Cereibacter sphaeroides 2.4.1
KEGG pathway rsp00500
Class: Metabolism > Carbohydrate metabolism

Modules complete in this genome:
* Trehalose biosynthesis, D-glucose-1P => trehalose (M00565)
* Glycogen biosynthesis, glucose-1P => glycogen/starch (M00854)
